Lysine metabolism in Streptococcus mutans ST6
Subsystem of AGORA2 Streptococcus mutans ST6, a genome-scale metabolic model of Streptococcus mutans ST6, version 2.01. It holds 10 reactions and 11 genes.

1. Lysine biosynthesis AAA pathway 2/AcetylCoA to Lysine
   N2-Acetyl-L-aminoadipyl-delta-phosphate + Nicotinamide adenine dinucleotide phosphate - reduced -> N2-Acetyl-L-aminoadipate semialdehyde + Nicotinamide adenine dinucleotide phosphate + hydrogenphosphate  (cytosol)
   Genes: I6L88_RS04405 [WP_002263802.1] or SMU85_RS04430

2. N2-(D-1-carboxylethyl)-L-lysine:NADP+ oxidoreductase (L-lysine-forming)
   Water + Lysopine + Nicotinamide adenine dinucleotide phosphate <-> proton + L-lysine + Nicotinamide adenine dinucleotide phosphate - reduced + Pyruvate  (cytosol)
   Genes: SMU85_RS01430 or WP_002263447.1

3. 4-hydroxy-tetrahydrodipicolinate synthase
   L-Aspartate 4-semialdehyde + Pyruvate <-> 4-hydroxy-tetrahydrodipicolinate + Water + proton  (cytosol)
   Genes: 857117.3.1004.peg

4. 4-hydroxy-tetrahydrodipicolinate reductase
   4-hydroxy-tetrahydrodipicolinate + proton + Nicotinamide adenine dinucleotide - reduced <-> Water + Nicotinamide adenine dinucleotide + 2,3,4,5-Tetrahydrodipicolinate  (cytosol)
   Genes: 857117.3.1517.peg

5. L,L-diaminopimelate aminotransferase (irreversible)
   L-glutamate + Water + proton + 2,3,4,5-Tetrahydrodipicolinate -> LL-2,6-Diaminoheptanedioate + 2-Oxoglutarate  (cytosol)
   Genes: 857117.3.1868.peg

6. diaminopimelate epimerase, EC 5.1.1.7
   LL-2,6-Diaminoheptanedioate <-> meso-2,6-Diaminoheptanedioate  (cytosol)
   Genes: WP_002283638.1

7. Acetyl-L,L-diaminopimelate aminotransferase, EC 2.6.1.-
   2-Oxoglutarate + N6-Acetyl-LL-2,6-diaminoheptanedioate <-> N Acetyl L 2 amino 6 oxopimelate + L-glutamate  (cytosol)
   Genes: 857117.3.1432.peg

8. 2,3,4,5-Tetrahydrodipicolinate:NAD+ oxidoreductase
   Nicotinamide adenine dinucleotide + 2,3,4,5-Tetrahydrodipicolinate <-> 2,3-Dihydrodipicolinate + proton + Nicotinamide adenine dinucleotide - reduced  (cytosol)
   Genes: WP_002297531.1

9. dihydrodipicolinate reductase (NADPH), EC 1.3.1.26
   2,3-Dihydrodipicolinate + proton + Nicotinamide adenine dinucleotide phosphate - reduced -> Nicotinamide adenine dinucleotide phosphate + 2,3,4,5-Tetrahydrodipicolinate  (cytosol)
   Genes: WP_002297531.1

10. N-acetyl-L,L-diaminopimelate deacetylase irreversible
   Water + N6-Acetyl-LL-2,6-diaminoheptanedioate -> LL-2,6-Diaminoheptanedioate + Acetate  (cytosol)
   Genes: SMU85_RS02340